Metabolic pathways - Cherax quadricarinatus (Australian red claw crayfish) (part 10 of 10)
KEGG pathway cqd01100
Organism: Cherax quadricarinatus (Australian red claw crayfish) (Eukaryotes > Animals > other Arthropods > Crustaceans)
Derived from the reference map by orthology, which does not show that the pathway is active here.

Other genes on the map
* 128704311: 6-phosphofructo-2-kinase/fructose-2, 6-bisphosphatase 1 isoform X1 [K19029; EC 2.7.1.105, 3.1.3.46]
* 128704889: 6-phosphofructo-2-kinase/fructose-2, 6-bisphosphatase isoform X1 [K19029; EC 2.7.1.105, 3.1.3.46]
* Tdc2 (128695652): aromatic-L-amino-acid decarboxylase [K22329; EC 4.1.1.25]

Modules complete in this genome
* C10-C20 isoprenoid biosynthesis, non-plant eukaryotes (M00367)
* Methionine degradation (M00035)
* Pyrimidine degradation, uracil => beta-alanine, thymine => 3-aminoisobutanoate (M00046)
* De novo purine biosynthesis, PRPP + glutamine => IMP (M00048)
* Adenine ribonucleotide biosynthesis, IMP => ADP,ATP (M00049)
* Guanine ribonucleotide biosynthesis, IMP => GDP,GTP (M00050)
* Pyrimidine ribonucleotide biosynthesis, UMP => UDP/UTP,CDP/CTP (M00052)
* Inositol phosphate metabolism, PI=> PIP2 => Ins(1,4,5)P3 => Ins(1,3,4,5)P4 (M00130)
* Polyamine biosynthesis, arginine => ornithine => putrescine (M00134)
* Deoxyribonucleotide biosynthesis, ADP/GDP/CDP/UDP => dATP/dGTP/dCTP/dUTP (M00053)
* Methionine salvage pathway (M00034)
* Leucine degradation, leucine => acetoacetate + acetyl-CoA (M00036)
* beta-Oxidation, acyl-CoA synthesis (M00086)
* C1-unit interconversion, eukaryotes (M00141)
* NADH:ubiquinone oxidoreductase, mitochondria (M00142)
* Glycosaminoglycan biosynthesis, linkage tetrasaccharide (M00057)
* Glycosaminoglycan biosynthesis, chondroitin sulfate backbone (M00058)
* Glycosaminoglycan biosynthesis, heparan sulfate backbone (M00059)
* Cysteine biosynthesis, homocysteine + serine => cysteine (M00338)
* Citrate cycle, first carbon oxidation, oxaloacetate => 2-oxoglutarate (M00010)
* Glycolysis, core module involving three-carbon compounds (M00002)
* Gluconeogenesis, oxaloacetate => fructose-6P (M00003)
* Pentose phosphate pathway (Pentose phosphate cycle) (M00004)
* PRPP biosynthesis, ribose-5P => PRPP (M00005)
* Pentose phosphate pathway, oxidative phase, glucose-6P => ribulose-5P (M00006)
* Glycolysis (Embden-Meyerhof pathway), glucose => pyruvate (M00001)
* Glutathione biosynthesis, glutamate => glutathione (M00118)
* Fatty acid elongation in endoplasmic reticulum (M00415)
* Pentose phosphate pathway, non-oxidative phase, fructose-6P => ribose-5P (M00007)
* Proline biosynthesis, glutamate => proline (M00015)
* Coenzyme A biosynthesis, pantothenate => CoA (M00120)
* Acylglycerol degradation (M00098)
* Sphingosine biosynthesis (M00099)
* Purine degradation, xanthine => urea (M00546)
* Cytochrome bc1 complex respiratory unit (M00151)
* UDP-Glc biosynthesis, Glc => UDP-Glc (M00549)
* Galactose degradation, Leloir pathway, galactose => alpha-D-glucose-1P (M00632)
* UDP-Gal biosynthesis, Gal => UDP-Gal (M00554)
* N-glycan precursor trimming (M00073)
* Dermatan sulfate degradation (M00076)
* Chondroitin sulfate degradation (M00077)
* V-type ATPase, eukaryotes (M00160)
* Keratan sulfate degradation (M00079)
* Fatty acid biosynthesis, initiation (M00082)
* Fatty acid biosynthesis, elongation (M00083)
* Pyruvate oxidation, pyruvate => acetyl-CoA (M00307)
* Fatty acid elongation in mitochondria (M00085)
* beta-Oxidation (M00087)
* Triacylglycerol biosynthesis (M00089)
* Phosphatidylethanolamine (PE) biosynthesis, ethanolamine => PE (M00092)
* Ceramide biosynthesis (M00094)
* beta-Oxidation, peroxisome, VLCFA (M00861)
* Heme biosynthesis, animals and fungi, glycine => heme (M00868)
* Tetrahydrobiopterin biosynthesis, GTP => BH4 (M00842)
* Glycogen biosynthesis, glucose-1P => glycogen/starch (M00854)
* Lipoic acid biosynthesis, eukaryotes, octanoyl-ACP => dihydrolipoyl-H (M00882)
* Lipoic acid biosynthesis, animals and bacteria, octanoyl-ACP => dihydrolipoyl-H => dihydrolipoyl-E2 (M00883)
* UDP-GlcNAc biosynthesis, eukaryotes, Fru-6P => UDP-GlcNAc (M00892)
* Pyrimidine deoxyribonucleotide biosynthesis, UDP => dTTP (M00938)
* Proline degradation, proline => glutamate (M00970)
* Proline metabolism (M00972)
* Guanine ribonucleotide degradation, GMP => Urate (M00959)
* Betaine metabolism, animals, betaine => glycine (M00974)
* Adenine ribonucleotide degradation, AMP => Urate (M00958)
* GDP-L-Fuc biosynthesis, GDP-Man => GDP-L-Fuc (M01016)
* UDP-GlcNAc biosynthesis, GlcNAc => UDP-GlcNAc (M01003)
* GDP-Man biosynthesis, Man => GDP-Man (M01015)
* GDP-Man biosynthesis, Fru-6P => GDP-Man (M01000)

Related pathways
* Glycolysis / Gluconeogenesis; Citrate cycle (TCA cycle); Pentose phosphate pathway; Pentose and glucuronate interconversions; Fructose and mannose metabolism; Galactose metabolism; Ascorbate and aldarate metabolism; Fatty acid biosynthesis; Fatty acid elongation; Fatty acid degradation; Steroid biosynthesis; Ubiquinone and other terpenoid-quinone biosynthesis; Oxidative phosphorylation; Arginine biosynthesis; Purine metabolism; Caffeine metabolism; Pyrimidine metabolism; Alanine, aspartate and glutamate metabolism; Glycine, serine and threonine metabolism; Cysteine and methionine metabolism; Valine, leucine and isoleucine degradation; Valine, leucine and isoleucine biosynthesis; Lysine biosynthesis; Lysine degradation; Arginine and proline metabolism; Histidine metabolism; Tyrosine metabolism; Phenylalanine metabolism; Tryptophan metabolism; Phenylalanine, tyrosine and tryptophan biosynthesis; beta-Alanine metabolism; Taurine and hypotaurine metabolism; Phosphonate and phosphinate metabolism; Selenocompound metabolism; D-Amino acid metabolism; Glutathione metabolism; Starch and sucrose metabolism; N-Glycan biosynthesis; Other glycan degradation; Mucin type O-glycan biosynthesis; Various types of N-glycan biosynthesis; Other types of O-glycan biosynthesis; Mannose type O-glycan biosynthesis; Amino sugar and nucleotide sugar metabolism; Glycosaminoglycan degradation; Glycosaminoglycan biosynthesis - chondroitin sulfate / dermatan sulfate; Glycosaminoglycan biosynthesis - keratan sulfate; Glycosaminoglycan biosynthesis - heparan sulfate / heparin; Glycerolipid metabolism; Inositol phosphate metabolism; Glycosylphosphatidylinositol (GPI)-anchor biosynthesis; Glycerophospholipid metabolism; Ether lipid metabolism; Arachidonic acid metabolism; Linoleic acid metabolism; alpha-Linolenic acid metabolism; Sphingolipid metabolism; Glycosphingolipid biosynthesis - lacto and neolacto series; Glycosphingolipid biosynthesis - globo and isoglobo series; Glycosphingolipid biosynthesis - ganglio series; Pyruvate metabolism; Glyoxylate and dicarboxylate metabolism; Propanoate metabolism; Butanoate metabolism; One carbon pool by folate; Thiamine metabolism; Riboflavin metabolism; Vitamin B6 metabolism; Nicotinate and nicotinamide metabolism; Pantothenate and CoA biosynthesis; Biotin metabolism; Lipoic acid metabolism; Folate biosynthesis; Retinol metabolism; Porphyrin metabolism; Terpenoid backbone biosynthesis; Nitrogen metabolism; Sulfur metabolism; Metabolism of xenobiotics by cytochrome P450; Insect hormone biosynthesis; Drug metabolism - cytochrome P450; Drug metabolism - other enzymes; Biosynthesis of unsaturated fatty acids
